One subsystem of 29466.0 (lanl/friendlyNets), a genome-scale metabolic model of Veillonella parvula: 4 reactions and 2 genes.
The model file names no subsystems; reactions are grouped by the subsystem or pathway that their identifiers have in BiGG, VMH, KEGG or MetaCyc, so a group may be only a fragment of its pathway.

1. ATP:pyridoxal 5'-phosphotransferase, EC 2.7.1.35
   Pyridoxal + ATP -> Pyridoxal phosphate + ADP + H+  (cytosol)
   Genes: WP_077708230.1

2. O-Phospho-4-hydroxy-L-threonine phospho-lyase (adding water), EC 4.2.3.1
   4-(Phosphonooxy)-threonine + H2O -> 4-Hydroxy-L-threonine + Phosphate  (cytosol)
   Genes: thrC

3. ATP:pyridoxine 5'-phosphotransferase, EC 2.7.1.-, 2.7.1.35
   Pyridoxol + ATP -> Pyridoxine phosphate + ADP + H+  (cytosol)
   Genes: WP_077708230.1

4. ATP:pyridoxal 5'-phosphotransferase, EC 2.7.1.35
   PM + ATP -> Pyridoxamine phosphate + ADP + H+  (cytosol)
   Genes: WP_077708230.1

Subsystem: Vitamin B6 metabolism